Phenylalanine metabolism in an organism or community that the file does not name
Subsystem of Pseudomonas_SEED_model (YongNie-PKU/GSMM-models), a genome-scale metabolic model of an organism or community that the file does not name. It holds 14 reactions and 23 genes.
The model file names no subsystems; reactions are grouped by the subsystem or pathway that their identifiers have in BiGG, VMH, KEGG or MetaCyc, so a group may be only a fragment of its pathway.

reaction | equation | compartment | EC | gene rule | PMID
rxn01843_c0: 2-phenylacetamide amidohydrolase | H2O + H+ + 2-Phenylacetamide <-> NH3 + PACT | cytosol_0 | 3.5.1.4 | QKJ36654.1 or QKJ33998.1 or QKJ37615.1 | -
rxn01842_c0: Phenylacetate:CoA ligase | ATP + CoA + PACT -> PPi + AMP + 2 H+ + Phenylacetyl-CoA | cytosol_0 | 6.2.1.30 | QKJ38544.1 | -
rxn01315_c0: L Phenylalanine tetrahydrobiopterin oxygen oxidoreductase 4 hydroxylating | O2 + L-Phenylalanine + Tetrahydrobiopterin -> H2O + L-Tyrosine + Dihydrobiopterin | cytosol_0 | 1.14.16.1 | QKJ37051.1 | -
rxn00497_c0: L phenylalanine carboxy lyase phenylethylamine forming | L-Phenylalanine + H+ -> CO2 + Phenethylamine | cytosol_0 | 4.1.1.28, 4.1.1.53 | QKJ37563.1 | -
rxn01903_c0: Phenethylamine:oxygen oxidoreductase (deaminating) | H2O + O2 + Phenethylamine <-> NH3 + H2O2 + alpha-Tolualdehyde | cytosol_0 | 1.4.3.21, 1.4.3.4, 1.4.3.6 | ENSB:UwK81Lkc1022qHr | -
rxn04750_c0: (S)-3-hydroxyacyl-CoA:NAD+ oxidoreductase | NAD + 4 H+ + (3S)-3-Hydroxyadipyl-CoA <-> NADH + 3-Oxoadipyl-CoA | cytosol_0 | 1.1.1.157, 1.1.1.35 | ((QKJ33761.1 or QKJ35047.1 or QKJ36755.1) and unknown gene) or QKJ33761.1 or QKJ35047.1 or QKJ36755.1 | -
rxn00540_c0: 4 hydroxy 2 oxopentanoate pyruvate lyase acetaldehyde forming | Pyruvate + Acetaldehyde <-> 4-Hydroxy-2-oxovalerate | cytosol_0 | 4.1.3.39 | QKJ37199.1 or QKJ37199.1 | -
rxn00495_c0: L phenylalanine ammonia lyase trans cinnamate forming | L-Phenylalanine <-> NH3 + (E)-Cinnamate | cytosol_0 | 4.3.1.24, 4.3.1.25, 4.3.1.5 | QKJ33855.1 or QKJ33856.1 | -
rxn04025_c0: 3 hydroxy 3 4 hydroxy 3 methoxyphenylpropionyl CoA vanillin lyase acetyl CoA forming | 4-Hydroxy-3-methoxyphenyl-beta-hydroxypropionyl-CoA <-> Acetyl-CoA + H+ + Vanillin | cytosol_0 | 4.1.2.41 | QKJ37186.1 | -
rxn00493_c0: L-Phenylalanine:2-oxoglutarate aminotransferase | 2-Oxoglutarate + L-Phenylalanine <-> L-Glutamate + Phenylpyruvate | cytosol_0 | 2.6.1.1, 2.6.1.5, 2.6.1.57 | QKJ35170.1 or (QKJ34354.1 and QKJ36947.1) or QKJ35170.1 or QKJ37053.1 | -
rxn00999_c0: Phenylpyruvate:oxygen oxidoreductase (hydroxylating,decarboxylating) | O2 + Phenylpyruvate -> CO2 + 2-Hydroxyphenylacetate | cytosol_0 | 1.13.11.27 | QKJ37885.1 or QKJ36480.1 or QKJ37885.1 or QKJ36480.1 | -
rxn04600_c0: 2E 3 cis 5 6 dihydroxycyclohexa 1 3 dien 1 ylprop 2 enoate NAD plus oxidoreductase | cis-3-(3-Carboxyethenyl)-3,5-cyclohexadiene-1,2-diol + NAD <-> 2,3-dihydroxicinnamic acid + NADH + H+ | cytosol_0 | 1.3.1.87 | ENSB:WLKhqIx-6UbtDJ0 | -
rxn04599_c0: 3 cis 5 6 dihydroxycyclohexa 1 3 dien 1 ylpropanoate NAD plus oxidoreductase | cis-3-(3-carboxyethyl)-3,5-cyclohexadiene-1,2-diol + NAD <-> 2,3-Dihydroxyphenylpropanoate + NADH + H+ | cytosol_0 | 1.3.1.87 | ENSB:WLKhqIx-6UbtDJ0 | -
rxn01893_c0: 2-oxopent-4-enoate hydratase | Oxopent-4-enoate + H2O -> 4-Hydroxy-2-oxovalerate | cytosol_0 | 4.2.1.80 | ENSB:7vQrYeitIg9Q6Q4 or ENSB:QqfYAKnKFmjw9Kl | -

Genes: QKJ36654.1, QKJ33998.1, QKJ37615.1, QKJ37885.1, QKJ36480.1, QKJ37051.1, QKJ38544.1, QKJ37563.1, QKJ33761.1, QKJ35047.1, QKJ36755.1, QKJ37199.1, QKJ33855.1, QKJ33856.1, QKJ37186.1, QKJ35170.1, QKJ34354.1, QKJ36947.1, QKJ37053.1, ENSB:UwK81Lkc1022qHr, ENSB:WLKhqIx-6UbtDJ0, ENSB:7vQrYeitIg9Q6Q4, ENSB:QqfYAKnKFmjw9Kl